Ascorbate and aldarate metabolism in Cronobacter sakazakii ES35
Subsystem of AGORA2 Cronobacter sakazakii ES35, a genome-scale metabolic model of Cronobacter sakazakii ES35, version 2.01. It holds 5 reactions and 6 genes.

reaction | equation | compartment | EC | gene rule | PMID
2-Dehydro-3-deoxy-L-arabinonate hydro-lyase | 2-Dehydro-3-deoxy-L-pentonate => 2,5-Dioxopentanoate + H2O | cytosol | 4.2.1.43 | UQ1_RS0114280 or gmd [WP_004386768.1] | -
galactarate dehydratase | D-Galactarate => 5-Dehydro-4-deoxy-D-glucarate + H2O | cytosol | 4.2.1.42 | UQ1_RS0114215 or rfbB [WP_029039282.1] | -
glucarate dehydratase | D-glucarate(2-) => 5-Dehydro-4-deoxy-D-glucarate + H2O | cytosol | 4.2.1.40 | iolE [WP_007887815.1] | -
D-glucarate hydro-lyase | D-glucarate(2-) => 2-Dehydro-3-deoxy-D-glucarate + H2O | cytosol | 4.2.1.40 | iolE [WP_007887815.1] | -
L-Gulono-1,4-lactone lactonohydrolase | L-gulono-1,4-lactone + H2O <=> L-gulonate + H+ | cytosol | - | arfB [WP_004385443.1] | -

Genes: UQ1_RS0114280, gmd, UQ1_RS0114215, rfbB, iolE, arfB